AGORA2 Escherichia coli KTE86: Butanoate metabolism
Organism: Escherichia coli KTE86
11 reactions and 12 genes.

1. 2-hydroxyglutarate dehydrogenase, EC 1.1.99.2
   2-Oxoglutarate + H+ + NADH <=> 2-hydroxyglutarate + NAD+  (cytosol)
   Genes: WP_001350145.1

2. Acetyl-CoA:acetoacetyl-CoA transferase, reversible, EC 2.8.3.8
   Acetoacetyl-CoA + Acetate <=> Acetoacetate + Acetyl-CoA  (cytosol)
   Genes: (A1W5_RS09280 or A1W5_RS12230) and (A1W5_RS09285 or A1W5_RS12230)

3. (R)-3-Hydroxybutanoate:NAD+ oxidoreductase, EC 1.1.1.30
   (R)-3-hydroxybutyrate + NAD+ <=> Acetoacetate + H+ + NADH  (cytosol)
   Genes: A1W5_RS06885

4. Acetyl-CoA:butyrate-CoA transferase, reversible, EC 2.8.3.8
   Acetate + Butanoyl-CoA <=> Acetyl-CoA + Butyrate  (cytosol)
   Genes: (A1W5_RS12230 or A1W5_RS09280) and (A1W5_RS12230 or A1W5_RS09285)

5. glutaryl-CoA dehydrogenase, EC 1.3.8.6
   FAD + glutaryl-CoA(5-) + H+ => crotonoyl-CoA(4-) + CO2 + FADH2  (cytosol)

6. acyl-CoA dehydrogenase (butanoyl-CoA), EC 1.3.8.1
   crotonoyl-CoA(4-) + H+ + NADH <=> Butanoyl-CoA + NAD+  (cytosol)
   Genes: A1W5_RS21460

7. malate decarboxylating oxidoreductase (decarboxylating), EC 1.1.1.83
   D-Malate + NAD+ => CO2 + NADH + Pyruvate  (cytosol)
   Genes: A1W5_RS0124365 and A1W5_RS0124365

8. acetoacetyl-CoA reductase reversible
   Acetoacetyl-CoA + H+ + NADPH => (S)-3-hydroxybutanoyl-CoA(4-) + NADP+  (cytosol)
   Genes: WP_000982270.1 or WP_000982270.1

9. (S)-3-Hydroxybutanoyl-coa[c] 3-epimerase, EC 5.1.2.3
   (S)-3-hydroxybutanoyl-CoA(4-) <=> (R)-3-hydroxybutanoyl-CoA(4-)  (cytosol)
   Genes: (A1W5_RS00615 or A1W5_RS08710) or (A1W5_RS08710 or A1W5_RS00615)

10. succinate-semialdehyde dehydrogenase (NAD), reversible, EC 1.2.1.16, 1.2.1.24
   H2O + NAD+ + Succinic semialdehyde <=> 2 H+ + NADH + Succinate  (cytosol)
   Genes: A1W5_RS13015

11. succinate-semialdehyde dehydrogenase (NADP), reversible, EC 1.2.1.16
   H2O + NADP+ + Succinic semialdehyde <=> 2 H+ + NADPH + Succinate  (cytosol)
   Genes: A1W5_RS07270

Genes: WP_001350145.1, A1W5_RS00615, A1W5_RS08710, A1W5_RS09280, A1W5_RS12230, A1W5_RS09285, A1W5_RS21460, A1W5_RS06885, A1W5_RS0124365, WP_000982270.1, A1W5_RS13015, A1W5_RS07270